One subsystem of Published model iVS941_fixed, a genome-scale metabolic model of an organism that the file does not name: 48 reactions.
The model file names no subsystems; reactions are grouped by the subsystem or pathway that their identifiers have in BiGG, VMH, KEGG or MetaCyc, so a group may be only a fragment of its pathway.

reaction | equation | compartment | EC | gene rule | PMID
aspartate 1-decarboxylase | asp-L + H+ => ala-B + CO2 | cytoplasm | 4.1.1.11, 4.1.1.15 | - | -
pantothenate synthase | ala-B + ATP C10H12N5O13P3 + (R)-Pantoate => AMP C10H12N5O7P + H+ + (R)-Pantothenate + Diphosphate | cytoplasm | 6.3.2.1 | - | -
pantothenate kinase | ATP C10H12N5O13P3 + (R)-Pantothenate => D-4'-Phosphopantothenate + ADP C10H12N5O10P2 + H+ | cytoplasm | 2.7.1.33 | - | -
phosphopantothenate-cysteine ligase | D-4'-Phosphopantothenate + CTP C9H12N3O14P3 + cys-L => N-((R)-4-Phosphopantothenoyl)-L-cysteine + CMP C9H12N3O8P + H+ + Diphosphate | cytoplasm | 6.3.2.5 | - | -
phosphopantothenoylcysteine decarboxylase | N-((R)-4-Phosphopantothenoyl)-L-cysteine + H+ => CO2 + Pantetheine 4'-phosphate | cytoplasm | 4.1.1.36 | - | -
pantetheine-phosphate adenylyltransferase | ATP C10H12N5O13P3 + H+ + Pantetheine 4'-phosphate => Dephospho-CoA + Diphosphate | cytoplasm | 2.7.7.3 | - | -
dephospho-CoA kinase | ATP C10H12N5O13P3 + Dephospho-CoA => ADP C10H12N5O10P2 + CoA + H+ | cytoplasm | 2.7.1.24 | - | -
3-methyl-2-oxobutanoate hydroxymethyltransferase | 3-Methyl-2-oxobutanoate + H2O + 5,10-Methylenetetrahydrofolate => 2-Dehydropantoate + 5,6,7,8-Tetrahydrofolate | cytoplasm | 2.1.2.11 | - | -
2-dehydropantoate 2-reductase | 2-Dehydropantoate + H+ + NADPH => NADP+ + (R)-Pantoate | cytoplasm | 1.1.1.169 | - | -
dihydrofolate reductase | 7,8-Dihydrofolate + H+ + NADPH <=> NADP+ + 5,6,7,8-Tetrahydrofolate | cytoplasm | 1.5.1.3 | - | -
glutathione oxidoreductase | Oxidized glutathione + H+ + NADPH <=> 2 Reduced glutathione + NADP+ | cytoplasm | 1.8.1.7 | - | -
NAD synthase nh3 | ATP C10H12N5O13P3 + Deamino-NAD+ + Ammonium => AMP C10H12N5O7P + H+ + NAD+ + Diphosphate | cytoplasm | 6.3.1.5, 6.3.5.1 | - | -
dimethylallyltranstransferase | Dimethylallyl diphosphate + Isopentenyl diphosphate => Geranyl diphosphate + Diphosphate | cytoplasm | 2.5.1.1 | - | -
geranyltranstransferase | Geranyl diphosphate + Isopentenyl diphosphate => Farnesyl diphosphate + Diphosphate | cytoplasm | 2.5.1.10 | - | -
Dihydroneopterin monophosphate dephosphorylase | Dihydroneopterin monophosphate + H2O => Dihydroneopterin + Phosphate | cytoplasm | 3.6.1, 3.6.1.- | - | -
6-hydroxymethyl-dihydropterin pyrophosphokinase | 6-hydroxymethyl dihydropterin + ATP C10H12N5O13P3 => 6-hydroxymethyl-dihydropterin pyrophosphate + AMP C10H12N5O7P + H+ | cytoplasm | 2.7.6.3 | - | -
dihydropteroate synthase | 4-Aminobenzoate + 6-hydroxymethyl-dihydropterin pyrophosphate => Dihydropteroate + Diphosphate | cytoplasm | 2.5.1.15 | - | -
dihydrofolate synthase | ATP C10H12N5O13P3 + Dihydropteroate + glu-L => ADP C10H12N5O10P2 + 7,8-Dihydrofolate + H+ + Phosphate | cytoplasm | 6.3.2.12, 6.3.2.17 | - | -
Adenosyl cobinamide phosphate guanyltransferase | Adenosyl cobinamide phosphate + GTP C10H12N5O14P3 + H+ => Adenosine-GDP-cobinamide + Diphosphate | cytoplasm | 2.7.7.62 | - | -
adenosylcobyric acid synthase glutamine-hydrolysing | Adenosyl cobyrinate diamide + 4 ATP C10H12N5O13P3 + 4 gln-L + 4 H2O => Adenosyl-cobyric acid + 4 ADP C10H12N5O10P2 + 4 glu-L + 4 H+ + 4 Phosphate | cytoplasm | 6.3.5.10 | - | -
Glutamyl-tRNA synthetase | ATP C10H12N5O13P3 + glu-L + TRNA (Glu) => AMP C10H12N5O7P + L-Glutamyl-tRNA(Glu) + Diphosphate | cytoplasm | 6.1.1, 6.1.1.17, 6.1.1.24 | - | -
glutamyl-tRNA reductase | L-Glutamyl-tRNA(Glu) + H+ + NADPH => L-Glutamate 1-semialdehyde + NADP+ + TRNA (Glu) | cytoplasm | 1.2.1.70 | - | -
biotin synthase | Dethiobiotin + 2 Sulfur <=> Biotin + Hydrogen sulfide | cytoplasm | 2.8.1.6 | - | -
Cobinamide adenyltransferase | ATP C10H12N5O13P3 + Cobinamide + H+ <=> Adenosyl cobinamide + Inorganic triphosphate | cytoplasm | 2.5.1.17 | - | -
precorrin-2 C20-methyltransferase | S-Adenosyl-L-methionine + Cobalt-precorrin-2 => S-Adenosyl-L-homocysteine + Cobalt-precorrin 3 + H+ | cytoplasm | 2.1.1.151 | - | -
precorrin-3B C17-methyltransferase | S-Adenosyl-L-methionine + Cobalt-precorrin 3 => S-Adenosyl-L-homocysteine + Cobalt-precorrin 4 | cytoplasm | 2.1.1.131 | - | -
precorrin-6A reductase | Cobalt-precorrin 6 + H+ + NADPH => Cobalt-dihydro-precorrin 6 + NADP+ | cytoplasm | 1.3.1.54 | - | -
3,4-Dihydroxy-2-butanone-4-phosphate synthase | ru5p-D => 3,4-dihydroxy-2-butanone 4-phosphate + Formate + H+ | cytoplasm | 4.1.99.12 | - | -
riboflavin synthase | 4-(1-D-Ribitylamino)-5-aminouracil + 3,4-dihydroxy-2-butanone 4-phosphate => 6,7-Dimethyl-8-(1-D-ribityl)lumazine + 2 H2O + Phosphate | cytoplasm | 2.5.1.78, 2.5.1.9 | - | -
riboflavin synthase | 2 6,7-Dimethyl-8-(1-D-ribityl)lumazine => 4-(1-D-Ribitylamino)-5-aminouracil + Riboflavin C17H20N4O6 | cytoplasm | 2.5.1.9 | - | -
hydroxyethylthiazole kinase | 4-Methyl-5-(2-hydroxyethyl)-thiazole + ATP C10H12N5O13P3 => 4-Methyl-5-(2-phosphoethyl)-thiazole + ADP C10H12N5O10P2 + H+ | cytoplasm | 2.7.1.50 | - | -
thiamine-phosphate diphosphorylase | 2-Methyl-4-amino-5-hydroxymethylpyrimidine diphosphate + 4-Methyl-5-(2-phosphoethyl)-thiazole + H+ => Diphosphate + Thiamin monophosphate | cytoplasm | 2.5.1.3 | - | -
hydroxymethylpyrimidine kinase ATP | 4-Amino-5-hydroxymethyl-2-methylpyrimidine + ATP C10H12N5O13P3 => 4-Amino-2-methyl-5-phosphomethylpyrimidine + ADP C10H12N5O10P2 + H+ | cytoplasm | 2.7.1.49 | - | -
phosphomethylpyrimidine kinase | 4-Amino-2-methyl-5-phosphomethylpyrimidine + ATP C10H12N5O13P3 => 2-Methyl-4-amino-5-hydroxymethylpyrimidine diphosphate + ADP C10H12N5O10P2 | cytoplasm | 2.7.4.7 | - | -
NAD kinase | ATP C10H12N5O13P3 + NAD+ => ADP C10H12N5O10P2 + H+ + NADP+ | cytoplasm | 2.7.1.23 | - | -
nicotinamide-nucleotide adenylyltransferase | ATP C10H12N5O13P3 + H+ + NMN C11H14N2O8P => NAD+ + Diphosphate | cytoplasm | 2.7.7.1, 2.7.7.18 | - | -
pyrimidine phosphatase | 5-Amino-6-(5'-phosphoribitylamino)uracil + H2O => 4-(1-D-Ribitylamino)-5-aminouracil + Phosphate | cytoplasm | 3.1.3.-, 3.1.3.104 | - | -
porphobilinogen synthase | 2 5-Amino-4-oxopentanoate => 2 H2O + H+ + Porphobilinogen | cytoplasm | 4.2.1.24 | - | -
hydroxymethylbilane synthase | H2O + 4 Porphobilinogen => Hydroxymethylbilane + 4 Ammonium | cytoplasm | 2.5.1.61, 4.3.1.8 | - | -
uroporphyrinogen-III synthase | Hydroxymethylbilane => H2O + Uroporphyrinogen III | cytoplasm | 4.2.1.75 | - | -
uroporphyrinogen methyltransferase | 2 S-Adenosyl-L-methionine + Uroporphyrinogen III => 2 S-Adenosyl-L-homocysteine + Dihydrosirohydrochlorin + H+ | cytoplasm | 2.1.1.107 | - | -
sirohydrochlorin dehydrogenase NAD | Dihydrosirohydrochlorin + NAD+ => H+ + NADH + Sirohydrochlorin | cytoplasm | 1.3.1.76 | - | -
sirohydrochlorin ferrochetalase | Fe2+ + Sirohydrochlorin => 3 H+ + Siroheme C42H36FeN4O16 | cytoplasm | 4.99.1.4 | - | -
quinolinate synthase | Dihydroxyacetone phosphate + Iminoaspartate => 2 H2O + Phosphate + Quinolinate | cytoplasm | 2.5.1.72 | - | -
nicotinate-nucleotide diphosphorylase carboxylating | 2 H+ + 5-Phospho-alpha-D-ribose 1-diphosphate + Quinolinate => CO2 + Nicotinate D-ribonucleotide + Diphosphate | cytoplasm | 2.4.2.19 | - | -
thiazole phosphate synthesis | ATP C10H12N5O13P3 + cys-L + 1-deoxy-D-xylulose 5-phosphate + tyr-L => 4-Hydroxy-benzyl alcohol + 4-Methyl-5-(2-phosphoethyl)-thiazole + ala-L + AMP C10H12N5O7P + CO2 + H2O + H+ + Diphosphate | cytoplasm | - | - | -
8-amino-7-oxononanoate synthase | ala-L + H+ + Pimeloyl-CoA <=> 8-Amino-7-oxononanoate + CO2 + CoA | cytoplasm | 2.3.1.47 | - | -
adenosylmethionine-8-amino-7-oxononanoate transaminase | 8-Amino-7-oxononanoate + S-Adenosyl-L-methionine <=> S-Adenosyl-4-methylthio-2-oxobutanoate + 7,8-Diaminononanoate | cytoplasm | 2.6.1.62 | - | -

Subsystem: Cofactor and Prosthetic Group Biosynthesis